A KEGG organism pathway
Organism: Lactococcus garvieae Lg2 (Prokaryotes > Bacteria > Bacilli > Lactococcus)
The steps and any description are KEGG's general ones. This genome's genes are matched to them by orthology.

## Reactions
* Hydrogen sulfide => L-Cysteine. O-Acetyl-L-serine + Hydrogen sulfide <=> L-Cysteine + Acetate (R00897, EC 2.5.1.47). Catalysed by cysteine synthase: LCGL_0329.

Name of this pathway: Sulfur cycle - Lactococcus garvieae Lg2
KEGG pathway lgv01320
Class: Pathway map

Sulfur is one of the six most common chemical elements CHNOPS that constitute living organisms. This map shows a biogeochemical cycle of sulfur compounds and how different microorganisms are responsible for chemical transformations under different environments including atmospheric, hydrospheric and lithospheric environments. Details of chemical reactions and responsible enzymes are shown in map00920 for Sulfur metabolism. Here chemical transformations are represented by KEGG modules, including sulfur reduction from elemental sulfur to hydrogen sulfide by sulfur-reducing bacteria and archaea, sulfide oxidation from hydrogen sulfide to elemental sulfur by sulfur-oxidizing phototrophs, sulfur oxidataion from thiosulfate to sulfate by sulfur-oxidizing chemotrophs, dissimilatory sulfate reduction by sulfate-reducing bacteria and archaea, and assimilatory sulfate reduction by both prokaryotes and eukaryotes excluding animals.

## Modules complete in this genome
* Cysteine biosynthesis, serine => cysteine (M00021)
